Fructose and mannose metabolism in Campylobacter jejuni str NCCP No 15742
Subsystem of AGORA2 Campylobacter jejuni str NCCP No 15742, a genome-scale metabolic model of Campylobacter jejuni str NCCP No 15742, version 2.01. It holds 4 reactions and 6 genes.

1. D-Fructose 1-Phosphate D-Glyceraldehyde-3-Phosphate-Lyase, EC 4.1.2.13
   D-Fructose 1-phosphate ⇌ Dihydroxyacetone phosphate + D-Glyceraldehyde  (cytosol)
   Genes: H463_RS0102940

2. Phosphomannomutase, EC 5.4.2.8
   D-Mannose 1-phosphate ⇌ D-Mannose 6-phosphate  (cytosol)
   Genes: H463_RS0106910

3. salicylaldehyde:NAD+ oxidoreductase
   H2O + NAD+ + Salicylaldehyde ⇌ 2 H+ + NADH + Salicylic acid, o-Hydroxybenzoic acid  (cytosol)
   Genes: H463_RS0105080 or WP_020247012.1

4. xylose isomerase, EC 5.3.1.5
   D-glucose ⇌ D-Fructose  (cytosol)
   Genes: H463_RS0107430 or WP_002860682.1